One subsystem of 520.1019 (emmamglass/ProbioticsAndWomensHealth), a genome-scale metabolic model of Bordetella pertussis: 3 reactions and 5 genes.
The model file names no subsystems; reactions are grouped by the subsystem or pathway that their identifiers have in BiGG, VMH, KEGG or MetaCyc, so a group may be only a fragment of its pathway.
The model names genes by KEGG entries, such as bpe:BP0435. These are probably homologs, not this organism's own genes.

- Mesaconyl-CoA <=> (E)-3-carboxybut-2-enoyl-CoA in the cytosol. Mesaconyl-Coa C1,C4-Coa-Mutase (EC 2.8.3.-, 5.4.1.3), encoded by bpe:BP0435.
- Succinyl-CoA + L-Malate <=> Malyl-CoA + Succinate in the cytosol. Succinyl-Coa:Malate Coa-Transferase (EC 2.8.3.-, 2.8.3.22), encoded by cag:Cagg_1331 or cau:Caur_0178.
- NADP + Propionyl-CoA <=> NADPH + H+ + Acrylyl-CoA in the cytosol. Propanoyl-Coa:Nadp+ 2-Oxidoreductase, Nucleus (EC 1.3.1.-, 1.3.1.84), encoded by doe:DENOEST_2465 or bpe:BP0659.

Subsystem: Carbon fixation pathways in prokaryotes